Organism: Saccharomyces cerevisiae
Category: Metabolic

Steps
1. Hydrogen Ion + Glycerone phosphate + NADPH => NADP + Glycerol 3-phosphate
2. (2E)-Hexadecenoyl-CoA + Glycerol 3-phosphate => Coenzyme A + 1-palmitoylglycerol 3-phosphate; enzyme: Glycerol-3-phosphate O-acyltransferase (GPT2, SCT1)
3. Palmityl-CoA + 1-palmitoylglycerol 3-phosphate => Coenzyme A + PA(14:1(9Z)/16:1(11Z)); enzyme: oleoyl-CoA: lysophosphatidate acyltransferase (LOA1, ALE1, TGL4, SLC1, TGL5)
4. Transport: PA(14:1(9Z)/16:1(11Z)) [Mitochondrial Outer Membrane] => PA(14:1(9Z)/16:1(11Z)) [Inner Membrane]; transporter: Ups1/Mdm35p heterodimer (UPS1, MDM35)
5. Transport: PA(14:1(9Z)/16:1(11Z)) [Endoplasmic Reticulum] => PA(14:1(9Z)/16:1(11Z)) [Mitochondrial Outer Membrane]; transporter: ERMES COMPLEX (MMM1, MDM12, MDM10, MDM34)
6. Cytidine triphosphate + Hydrogen Ion + PA(14:1(9Z)/16:1(11Z)) => Pyrophosphate + CDP-DG(14:1(9Z)/16:1(11Z)); enzyme: Phosphatidate cytidylyltransferase (CDS1, TAM41); EC 2.7.7.41
7. CDP-DG(14:1(9Z)/16:1(11Z)) + Glycerol 3-phosphate => Cytidine monophosphate + Hydrogen Ion + PGP(14:1(9Z)/16:1(11Z)); enzyme: CDP-diacylglycerol--glycerol-3-phosphate 3-phosphatidyltransferase (PGS1); EC 2.7.8.5
8. Water + PGP(14:1(9Z)/16:1(11Z)) => PG(14:1(9Z)/16:1(11Z)) + Phosphate; enzyme: Phosphatidylglycerophosphatase GEP4, mitochondrial (GEP4); EC 3.1.3.27
9. PG(14:1(9Z)/16:1(11Z)) + CDP-DG(16:1(11Z)/20:1(11Z)) => Cytidine monophosphate + CL(14:1(9Z)/16:1(11Z)/16:1(11Z)/20:1(11Z)) + Hydrogen Ion; enzyme: Cardiolipin synthase (CMP-forming) (CRD1); EC 2.7.8.41
10. CL(14:1(9Z)/16:1(11Z)/16:1(11Z)/20:1(11Z)) => CL(14:1(9Z)/16:1(11Z)/16:1(11Z)/20:1(11Z)) (the change is not specified)
11. CL(14:1(9Z)/16:1(11Z)/16:1(11Z)/20:1(11Z)) => 1-MLCL(0:0/16:0/16:0/16:0); enzyme: lipase Cldp1 (CENPK1137D_3078)
12. 1-MLCL(0:0/16:0/16:0/16:0) => 2-MLCL(16:0/16:0/16:0/0:0)
13. 2-MLCL(16:0/16:0/16:0/0:0) => 2-MLCL(16:0/16:0/16:0/0:0) (the change is not specified)
14. 2-MLCL(16:0/16:0/16:0/0:0) => CL(14:1(9Z)/16:1(11Z)/16:1(11Z)/20:1(11Z)); enzyme: transacylase Taz1p (CENPK1137D_1833)

Proteins
Glycerol-3-phosphate O-acyltransferase 2 (GPT2, P36148); Glycerol-3-phosphate O-acyltransferase 1 (SCT1, P32784); acyl-CoA:lyso-phospholipid acyltransferase (ALE1, Q08548); Probable 1-acyl-sn-glycerol-3-phosphate acyltransferase (SLC1, P33333); Lipase 4 (TGL4, P36165); Lysophosphatidic acid:oleoyl-CoA acyltransferase 1 (LOA1, Q06508); Lipase 5 (TGL5, Q12043); CDP-diacylglycerol--glycerol-3-phosphate 3-phosphatidyltransferase (PGS1, P25578); Phosphatidate cytidylyltransferase, mitochondrial (TAM41, P53230); Phosphatidylglycerophosphatase GEP4, mitochondrial (GEP4, P38812); Protein UPS1, mitochondrial (UPS1, Q05776); Mitochondrial distribution and morphology protein 34 (MDM34, P53083); Phosphatidate cytidylyltransferase (CDS1, P38221); Mitochondrial distribution and morphology protein 35 (MDM35, O60200); Maintenance of mitochondrial morphology protein 1 (MMM1, P41800); Mitochondrial distribution and morphology protein 10 (MDM10, P18409); Mitochondrial distribution and morphology protein 12 (MDM12, Q92328); Cardiolipin synthase (CMP-forming) (CRD1, Q07560); lipase Cldp1 (CENPK1137D_3078, N1P9W4); transacylase Taz1p (CENPK1137D_1833, N1NWI7)

Metabolites
(2E)-Hexadecenoyl-CoA; 1-MLCL(0:0/16:0/16:0/16:0); 1-palmitoylglycerol 3-phosphate; 2-MLCL(16:0/16:0/16:0/0:0); CDP-DG(14:1(9Z)/16:1(11Z)); CDP-DG(16:1(11Z)/20:1(11Z)); CL(14:1(9Z)/16:1(11Z)/16:1(11Z)/20:1(11Z)); Coenzyme A; Cytidine monophosphate; Cytidine triphosphate; Glycerol 3-phosphate; Glycerone phosphate; Hydrogen Ion; NADP; NADPH; PA(14:1(9Z)/16:1(11Z)); PG(14:1(9Z)/16:1(11Z)); PGP(14:1(9Z)/16:1(11Z)); Palmityl-CoA; Phosphate; Pyrophosphate; Water

Description
The biosynthesis of cardiolipin (CL) begins in the endoplasmic reticulum. Glycerone phosphate interacts with an NADPH resulting in the release of NADP and glycerol 3-phosphate. Glycerol 3-phosphate reacts with glycerol-3-phosphate O-acyltransferase resulting in the release of 1-acyl-sn-glycerol 3-phosphate (lysophosphatidic acid or LysoPA). The resulting compound reacts with an acyl-CoA via lysophosphatidate acyltransferase, resulting in the release of a phosphatidic acid (PA or 1,2-diacyl-sn-glycerol 3-phosphate). Phosphatidic acid is transported to the mitochondrial outer membrane. Once in, it gets transported into the mitochondrial inner membrane. The phosphatidic acid reacts with cytidine triphosphate through a phosphatidate cytidyltransferase resulting in the release of a CDP-diacylglycerol (CDP-DG). The resulting compound reacts with a glycerol 3-phosphate through a CDP-diacylglycerol-glycerol-3-phosphate 3-phosphatidyltransferase resulting in the release of cytidine monophosphate and phosphatidylglycerophosphate (PGP). PGP reacts with phosphatidylglycerophosphatase GEP4 resulting in the release of phosphatidylglycerol (PG). PG reacts with a CDP-DG through a cardiolipin synthase resulting in the release of CL and cytidine monophosphate. Cardiolipin remodelling begins with the removal of an acyl chain to form 1-monolysocardiolipin (1-MLCL) via the lipase Cld1p. This is followed by the enzyme Taz1p transferring an acyl chain from a phospholipid (e.g. phosphatidylcholine) to reform cardiolipin.

Pathway: Cardiolipin Biosynthesis CL(14:1(9Z)/16:1(11Z)/16:1(11Z)/20:1(11Z)) (SMP0010243, PW011101)